NP_bin_50_pep (JianfengLiu1/Biohydrogen_GEMs_iMeta): Cell Envelope Biosynthesis
Organism: an organism or community that the file does not name
16 reactions and 13 genes.
The model file names no subsystems; reactions are grouped by the subsystem or pathway that their identifiers have in BiGG, VMH, KEGG or MetaCyc, so a group may be only a fragment of its pathway.

1. D-alanine-D-alanine ligase (reversible), EC 6.3.2.4
   2 D-Alanine + ATP ⇌ ADP + D-Alanyl-D-alanine + H+ + Phosphate  (cytosol)
   Genes: NP_bin_50_GM000914

2. UDP-N-acetylmuramoyl-L-alanyl-D-glutamyl-meso-2,6-diaminopimeloyl-D-alanyl-D-alanine synthetase, EC 6.3.2.10
   D-Alanyl-D-alanine + ATP + UDP-N-acetylmuramoyl-L-alanyl-D-gamma-glutamyl-meso-2,6-diaminopimelate → ADP + H+ + Phosphate + UDP-N-acetylmuramoyl-L-alanyl-D-glutamyl-meso-2,6-diaminopimeloyl-D-alanyl-D-alanine  (cytosol)
   Genes: NP_bin_50_GM000279

3. Phospho-N-acetylmuramoyl-pentapeptide-transferase (meso-2,6-diaminopimelate), EC 2.7.8.13
   Undecaprenyl phosphate + UDP-N-acetylmuramoyl-L-alanyl-D-glutamyl-meso-2,6-diaminopimeloyl-D-alanyl-D-alanine → Undecaprenyl-diphospho-N-acetylmuramoyl-L-alanyl-D-glutamyl-meso-2,6-diaminopimeloyl-D-alanyl-D-alanine + UMP  (cytosol)
   Genes: NP_bin_50_GM000278

4. UDP-N-acetylglucosamine-N-acetylmuramyl-(pentapeptide)pyrophosphoryl-undecaprenol N-acetylglucosamine transferase, EC 2.4.1.227
   UDP-N-acetyl-D-glucosamine + Undecaprenyl-diphospho-N-acetylmuramoyl-L-alanyl-D-glutamyl-meso-2,6-diaminopimeloyl-D-alanyl-D-alanine → H+ + Undecaprenyl-diphospho-N-acetylmuramoyl-(N-acetylglucosamine)-L-ala-D-glu-meso-2,6-diaminopimeloyl-D-ala-D-ala + UDP  (cytosol)
   Genes: NP_bin_50_GM000503 or NP_bin_50_GM000791

5. Glucosamine-1-phosphate N-acetyltransferase, EC 2.3.1.157, 2.3.1.4
   Acetyl-CoA + D-Glucosamine 1-phosphate → N-Acetyl-D-glucosamine 1-phosphate + Coenzyme A + H+  (cytosol)
   Genes: NP_bin_50_GM000139

6. UDP-N-acetylglucosamine diphosphorylase, EC 2.7.7.23
   N-Acetyl-D-glucosamine 1-phosphate + H+ + UTP → Diphosphate + UDP-N-acetyl-D-glucosamine  (cytosol)
   Genes: NP_bin_50_GM000139

7. UDP-N-acetylglucosamine 1-carboxyvinyltransferase, EC 2.5.1.7
   Phosphoenolpyruvate + UDP-N-acetyl-D-glucosamine → Phosphate + UDP-N-acetyl-3-O-(1-carboxyvinyl)-D-glucosamine  (cytosol)
   Genes: NP_bin_50_GM000502

8. GDP-mannose mannosyl hydrolase
   GDP-D-mannose + H2O → GDP + H+ + D-Mannose  (cytosol)

9. Glutamine-fructose-6-phosphate transaminase, EC 2.6.1.16
   D-Fructose 6-phosphate + L-Glutamine → D-Glucosamine 6-phosphate + L-Glutamate  (cytosol)
   Genes: NP_bin_50_GM001297

10. Phosphoglucosamine mutase, EC 5.4.2.10
   D-Glucosamine 1-phosphate ⇌ D-Glucosamine 6-phosphate  (cytosol)
   Genes: NP_bin_50_GM000592

11. Glutamate racemase, EC 5.1.1.3
   D-Glutamate ⇌ L-Glutamate  (cytosol)
   Genes: NP_bin_50_GM000915

12. UDP-N-acetylmuramoyl-L-alanine synthetase, EC 6.3.2.8
   L-Alanine + ATP + UDP-N-acetylmuramate → ADP + H+ + Phosphate + UDP-N-acetylmuramoyl-L-alanine  (cytosol)
   Genes: NP_bin_50_GM000793

13. UDP-N-acetylmuramoyl-L-alanyl-D-glutamate synthetase, EC 6.3.2.9
   ATP + D-Glutamate + UDP-N-acetylmuramoyl-L-alanine → ADP + H+ + Phosphate + UDP-N-acetylmuramoyl-L-alanyl-D-glutamate  (cytosol)
   Genes: NP_bin_50_GM001013

14. UDP-N-acetylmuramoyl-L-alanyl-D-glutamyl-meso-2,6-diaminopimelate synthetase, EC 6.3.2.13
   Meso-2,6-Diaminoheptanedioate + ATP + UDP-N-acetylmuramoyl-L-alanyl-D-glutamate → ADP + H+ + Phosphate + UDP-N-acetylmuramoyl-L-alanyl-D-gamma-glutamyl-meso-2,6-diaminopimelate  (cytosol)

15. Undecaprenyl-diphosphatase
   H2O + Undecaprenyl diphosphate → H+ + Phosphate + Undecaprenyl phosphate  (cytosol)
   Genes: NP_bin_50_GM000389

Boundary reactions, extracellular space, leaves the system: Undecaprenyl phosphate.